One subsystem of model_Lplantarum (BioSystemsUM/merlinv4_paper), a genome-scale metabolic model of Lactiplantibacillus plantarum WCFS1: 6 reactions and 7 genes.

- L-Glutamate <=> 4-Aminobutanoate + CO2 in the inside. L-Glutamate <=> 4-Aminobutanoate + CO2 (EC 4.1.1.15), encoded by lp_3420. KEGG R00261.
- NAD+ + Butanal + CoA <=> H+ + Butanoyl-CoA + NADH in the inside. Butanal + CoA + NAD+ <=> Butanoyl-CoA + NADH + H+ (EC 1.2.1.10, 1.2.1.87, 1.2.1.57), encoded by lp_3662 or lp_0329. KEGG R01172.
- (S)-2-Acetolactate <=> (R)-Acetoin + CO2 in the inside. (S)-2-Acetolactate <=> (R)-Acetoin + CO2 (EC 4.1.1.5), encoded by lp_2030. KEGG R02948.
- H2O + NADP+ + Succinate semialdehyde <=> H+ + Succinate + NADPH in the inside. Succinate semialdehyde + NADP+ + H2O <=> Succinate + NADPH + H+ (EC 1.2.1.16, 1.2.1.79), encoded by lp_3092. KEGG R00714.
- (S)-3-Hydroxy-3-methylglutaryl-CoA + CoA <=> H2O + Acetoacetyl-CoA + Acetyl-CoA in the inside. (S)-3-Hydroxy-3-methylglutaryl-CoA + CoA <=> Acetyl-CoA + H2O + Acetoacetyl-CoA (EC 2.3.3.10), encoded by lp_2067. KEGG R01978.
- Formate + Acetyl-CoA <=> Pyruvate + CoA in the inside. Acetyl-CoA + Formate <=> CoA + Pyruvate (EC 2.3.1.54), encoded by lp_3313. KEGG R00212.

Genes: lp_3420, lp_3313, lp_3662, lp_0329, lp_2030, lp_3092, lp_2067

Subsystem: Butanoate metabolism